One subsystem of AGORA2 Escherichia coli 6 0172, a genome-scale metabolic model of Escherichia coli 6 0172, version 2.01: 5 reactions and 6 genes.

1. Dimethylallyltranstransferase, EC 2.5.1.1
   Dimethylallyl diphosphate + Isopentenyl diphosphate -> Geranyl diphosphate + Diphosphate  (cytosol)
   Genes: unknown genes and (WP_001047341.1 or BC30_RS05485) and (BC30_RS21770 or WP_000347215.1)

2. Geranyltranstransferase, EC 2.5.1.10
   Geranyl diphosphate + Isopentenyl diphosphate -> Farnesyl diphosphate + Diphosphate  (cytosol)
   Genes: unknown genes and (BC30_RS21770 or WP_000347215.1) and (BC30_RS05485 or WP_001047341.1)) or (WP_000347215.1 or BC30_RS21770)

3. Farnesyltranstransferase, EC 2.5.1.29
   Farnesyl diphosphate + Isopentenyl diphosphate -> 2-trans,6-trans,10-trans-geranylgeranyl diphosphate(3-) + Diphosphate  (cytosol)
   Genes: BC30_RS05485 or WP_001047341.1

4. Farnesyltranstransferase (Trans, Trans, Cis-Geranylgeranyl Diphosphate-Generating), EC 2.5.1.-
   Farnesyl diphosphate + Isopentenyl diphosphate -> Diphosphate + trans,trans,cis-Geranylgeranyl diphosphate  (cytosol)
   Genes: BC30_RS23125

5. Squalene epoxidase (nad[c])
   H+ + NADH + O2 + squalene -> (S)-2,3-epoxysqualene + H2O + NAD+  (cytosol)
   Genes: WP_000649830.1

Subsystem: Cholesterol metabolism